One subsystem of Path2Models BMID000000141498, a genome-scale metabolic model of Stenotrophomonas maltophilia JV3: 13 reactions and 11 genes.
The model assigns no subsystems; reactions are grouped by the KEGG pathway of their KEGG reaction, so a group may be only a fragment of its pathway. Arrows are two-way because the pipeline did not curate directions.

1. Phenylpyruvate:oxygen oxidoreductase (hydroxylating,decarboxylating), EC 1.13.11.27
   CO(2) + (2-hydroxyphenyl)acetate <=> keto-phenylpyruvate + dioxygen  (intracellular)
   Genes: BurJV3_3772
   KEGG R01372

2. trans-cinnamate,NADH:oxygen oxidoreductase (2,3-hydroxylating), EC 1.14.12.19
   H(+) + NADH(2-) + dioxygen + (2E)-3-phenylprop-2-enoate <=> (2E)-3-(cis-5,6-dihydroxycyclohexa-1,3-dien-1-yl)prop-2-enoate + NAD(+)  (intracellular)
   Genes: BurJV3_0988
   KEGG R06783

3. 3-phenylpropanoate,NADH:oxygen oxidoreductase (2,3-hydroxylating), EC 1.14.12.19
   H(+) + NADH(2-) + 3-phenylpropionate + dioxygen <=> 3-(cis-5,6-dihydroxycyclohexa-1,3-dienyl)propanoate + NAD(+)  (intracellular)
   Genes: BurJV3_0988
   KEGG R06782

4. (S)-3-hydroxyacyl-CoA:NAD+ oxidoreductase, EC 1.1.1.157, 1.1.1.35
   H(+) + NADH(2-) + 3-oxoadipyl-CoA(5-) <=> 3-hydroxyadipyl-CoA + NAD(+)  (intracellular)
   Genes: BurJV3_3012
   KEGG R06941

5. (3S)-3-hydroxyacyl-CoA hydro-lyase, EC 4.2.1.17
   H2O + 2,3-didehydroadipoyl-CoA <=> 3-hydroxyadipyl-CoA  (intracellular)
   Genes: BurJV3_3012
   KEGG R06942

6. L-phenylalanine:NAD+ oxidoreductase (deaminating), EC 1.4.1.20, 1.4.1.9
   H2O + NAD(+) + L-phenylalanine <=> H(+) + NADH(2-) + NH4(+) + keto-phenylpyruvate  (intracellular)
   Genes: BurJV3_0020 or BurJV3_1816 or BurJV3_2596
   KEGG R00688

7. D-phenylalanine:acceptor oxidoreductase (deaminating), EC 1.4.99.1
   H2O + D-phenylalanine zwitterion + an oxidized electron acceptor <=> NH4(+) + keto-phenylpyruvate + AH2  (intracellular)
   Genes: BurJV3_0463 or BurJV3_2917
   KEGG R01374

8. 2-phenylacetamide amidohydrolase, EC 3.5.1.4
   H(+) + H2O + 2-phenylacetamide <=> H(+) + NH4(+) + phenylacetate  (intracellular)
   Genes: BurJV3_0792
   KEGG R02540

9. L-Phenylalanine:oxygen oxidoreductase (deaminating), EC 1.4.3.2
   H2O + dioxygen + L-phenylalanine <=> NH4(+) + keto-phenylpyruvate + hydrogen peroxide  (intracellular)
   Genes: BurJV3_0020 or BurJV3_1816 or BurJV3_2596
   KEGG R00689

10. L-Phenylalanine:2-oxoglutarate aminotransferase, EC 2.6.1.1, 2.6.1.24, 2.6.1.42, 2.6.1.5, 2.6.1.57, 2.6.1.58, 2.6.1.60, 2.6.1.7, 2.6.1.9
   2-oxoglutarate + L-phenylalanine <=> keto-phenylpyruvate + L-glutamate  (intracellular)
   Genes: BurJV3_0020 or BurJV3_1816 or BurJV3_2596
   KEGG R00694

11. L-phenylalanine:pyruvate aminotransferase, EC 2.6.1.58
   pyruvate + L-phenylalanine <=> keto-phenylpyruvate + L-alanine zwitterion  (intracellular)
   Genes: BurJV3_0020 or BurJV3_1816 or BurJV3_2596
   KEGG R00692

12. L-Phenylalanine,tetrahydrobiopterin:oxygen oxidoreductase (4-hydroxylating), EC 1.14.16.1
   5,6,7,8-tetrahydrobiopterin + dioxygen + L-phenylalanine <=> H2O + D-erythro-7,8-dihydrobiopterin + L-tyrosine zwitterion  (intracellular)
   Genes: BurJV3_0031
   KEGG R01795

13. N-Benzoylglycine amidohydrolase, EC 3.5.1.32
   benzoate + glycine <=> N-benzoylglycine + H2O  (intracellular)
   Genes: BurJV3_1744
   KEGG R01424

Genes: BurJV3_3772, BurJV3_0020, BurJV3_1816, BurJV3_2596, BurJV3_0463, BurJV3_2917, BurJV3_0792, BurJV3_0988, BurJV3_1744, BurJV3_0031, BurJV3_3012

Subsystem: Phenylalanine metabolism